Path2Models BMID000000140404: Sulfur metabolism
Organism: Rattus norvegicus
7 reactions and 8 genes.
The model assigns no subsystems; reactions are grouped by the KEGG pathway of their KEGG reaction, so a group may be only a fragment of its pathway. Arrows are two-way because the pipeline did not curate directions.

1. ATP:adenylylsulfate 3'-phosphotransferase, EC 2.7.1.25
   H(+) + 3'-phosphoadenosine-5'-phosphosulfate + ADP <=> adenosine 5'-phosphosulfate + ATP  (intracellular)
   Genes: Papss2 or Papss1 or 100910881 or Bpnt2 or Bpnt1

2. ATP:sulfate adenylyltransferase, EC 2.7.7.4
   H(+) + ATP + sulfate <=> diphosphate(3-) + adenosine 5'-phosphosulfate  (intracellular)
   Genes: Papss2 or Papss1

3. 3'-Phospho-5'-adenylyl sulfate 3'-phosphohydrolase, EC 3.1.3.7
   H2O + 3'-phosphoadenosine-5'-phosphosulfate <=> adenosine 5'-phosphosulfate + phosphate  (intracellular)
   Genes: 100910881 or Bpnt2 or Bpnt1 or Papss2 or Papss1

4. ADP:sulfate adenylyltransferase, EC 2.7.7.5
   H(+) + sulfate + ADP <=> adenosine 5'-phosphosulfate + phosphate  (intracellular)
   Genes: Papss2 or Papss1

5. Adenylylsulfate sulfohydrolase, EC 3.6.2.1
   H2O + adenosine 5'-phosphosulfate <=> 2 H(+) + AMP + sulfate  (intracellular)
   Genes: Papss2 or Papss1

6. 3'-phosphoadenylyl-sulfate sulfohydrolase, EC 2.8.2.-, 3.6.1.9, 3.6.2.2
   H2O + 3'-phosphoadenosine-5'-phosphosulfate <=> 2 H(+) + adenosine 3',5'-bisphosphate + sulfate  (intracellular)
   Genes: Enpp3 or Enpp1

7. Sulfite:oxygen oxidoreductase, EC 1.8.3.1
   H2O + dioxygen + HSO(3)(-) <=> H(+) + hydrogen peroxide + sulfate  (intracellular)
   Genes: Suox

Genes: Papss2, Papss1, 100910881, Bpnt2, Bpnt1, Enpp3, Enpp1, Suox